Fructose and mannose metabolism in Anaerostipes caccae
Subsystem of 105841.48 (emmamglass/ProbioticsAndWomensHealth), a genome-scale metabolic model of Anaerostipes caccae. It holds 20 reactions and 161 genes.
The model file names no subsystems; reactions are grouped by the subsystem or pathway that their identifiers have in BiGG, VMH, KEGG or MetaCyc, so a group may be only a fragment of its pathway.
The model names genes by KEGG entries, such as arf:AR1Y2_1259. These are probably homologs, not this organism's own genes.

1. Protein-N(pai)-phosphohistidine:sugar N(pai)-phosphotransferase (rxn15351_c), EC 2.7.1.69
   beta-D-Mannose + Protein N-pros-phosphohistidine <=> D-mannose-6-phosphate + Protein histidine  (cytosol)
   Genes: arf:AR1Y2_1259 or eav:EH197_23470 or tto:Thethe_01739 or ldx:LH506_01070 or acac:EYQ97_10810 or acac:EYQ97_15515 or acac:EYQ97_14400 or cpas:Clopa_3925 or acac:EYQ97_11115 or tto:Thethe_01740 or lcb:LCABL_29380 or acac:EYQ97_11120 or arf:AR1Y2_0099 or acac:EYQ97_03265 or egv:EGCR1_03205 or abae:CL176_08740 or bcir:C2I06_15495 or acac:EYQ97_13890 or spoa:EQM13_02905 or acac:EYQ97_15520 or bcl:ABC4073 or acac:EYQ97_13900 or acac:EYQ97_10785 or acac:EYQ97_08035 or arf:AR1Y2_1310 or ols:Olsu_1278 or lpq:AF91_15385 or ols:Olsu_1276 or acac:EYQ97_11110 or arf:AR1Y2_1745 or acac:EYQ97_11060 or euc:EC1_00880 or acac:EYQ97_14120 or acac:EYQ97_11075 or lzh:D1B17_12095 or acac:EYQ97_14405 or acac:EYQ97_03260 or tep:TepRe1_1697 or lga:LGAS_0517 or acac:EYQ97_01470

2. D-mannose-6-phosphate aldose-ketose-isomerase (rxn32684_c), EC 5.3.1.8
   D-mannose-6-phosphate <=> 6-O-phosphonato-beta-D-fructofuranose  (cytosol)
   Genes: mmao:MMOS7_11900 or acac:EYQ97_11100

3. D-Mannitol-1-Phosphate:Nad+ 5-Oxidoreductase (rxn15354_c), EC 1.1.1.140
   D-mannitol-1-phosphate + NAD <=> 6-O-phosphonato-beta-D-fructofuranose + NADH + H+  (cytosol)
   Genes: acac:EYQ97_09125 or acac:EYQ97_02420 or acac:EYQ97_12695 or acac:EYQ97_13940 or acac:EYQ97_17435 or acac:EYQ97_02435

4. ATP:D-fructose 6-phosphotransferase (rxn32658_c), EC 2.7.1.1, 2.7.1.4
   ATP + D-Fructose <=> ADP + H+ + 6-O-phosphonato-beta-D-fructofuranose  (cytosol)
   Genes: cthm:CFE_0367 or acac:EYQ97_12105

5. D-allulose-6-phosphate 3-epimerase (rxn15899_c), EC 5.1.3.-
   Allulose 6-phosphate <=> 6-O-phosphonato-beta-D-fructofuranose  (cytosol)
   Genes: acac:EYQ97_14390

6. Diphosphate:Beta-D-Fructose-6-Phosphate 1-Phosphotransferase (rxn15298_c), EC 2.7.1.90
   PPi + 6-O-phosphonato-beta-D-fructofuranose <=> Phosphate + H+ + 1,6-di-O-phosphonato-beta-D-fructofuranose  (cytosol)
   Genes: acac:EYQ97_11135

7. Protein-N(pai)-phosphohistidine:sugar N(pai)-phosphotransferase (rxn06348_c), EC 2.7.1.69
   D-Fructose + Protein N-pros-phosphohistidine <=> D-fructose-1-phosphate + Protein histidine  (cytosol)
   Genes: eav:EH197_20905 or bthv:CQJ30_17455 or cdf:CD630_30150 or acac:EYQ97_03330 or acac:EYQ97_12470 or acac:EYQ97_14340 or acac:EYQ97_02320 or bson:S101395_03296 or acac:EYQ97_02315 or acac:EYQ97_12460 or acac:EYQ97_12455 or cpas:Clopa_4466 or clj:CLJU_c26070 or tit:Thit_2024 or acac:EYQ97_02310

8. D-Fructose 1-phosphate D-glyceraldehyde-3-phosphate-lyase (rxn38459_c), EC 4.1.2.13
   D-fructose-1-phosphate <=> D-Glyceraldehyde + Glycerone-phosphate  (cytosol)
   Genes: acac:EYQ97_12465 or acac:EYQ97_12425 or acac:EYQ97_14895 or acac:EYQ97_14085 or acac:EYQ97_04035 or acac:EYQ97_13970 or acac:EYQ97_08020 or acac:EYQ97_15530 or acac:EYQ97_14470 or acac:EYQ97_10805 or acac:EYQ97_03235 or acac:EYQ97_02305 or acac:EYQ97_11970 or bthv:CQJ30_17465

9. L-Fuculose-1-Phosphate Lactaldehyde-Lyase (rxn31851_c), EC 4.1.2.17
   L-Fuculose1-phosphate <=> L-Lactaldehyde + Glycerone-phosphate  (cytosol)
   Genes: acac:EYQ97_11555 or arf:AR1Y2_3279 or acac:EYQ97_04010 or acac:EYQ97_15560

10. L-Rhamnulose-1-phosphate lactaldehyde-lyase (rxn01621_c), EC 4.1.2.19
   L-Rhamnulose 1-phosphate <=> Glycerone-phosphate + L-Lactaldehyde  (cytosol)
   Genes: arf:AR1Y2_0261

11. Fructose-1-Phosphate Kinase (rxn30019_c), EC 2.7.1.56
   ATP + D-fructose-1-phosphate <=> ADP + H+ + D-fructose-1,6-bisphosphate  (cytosol)
   Genes: acac:EYQ97_00120

12. Protein-N(pai)-phosphohistidine:sugar N(pai)-phosphotransferase (rxn06224_c), EC 2.7.1.69
   D-Mannitol + Protein N-pros-phosphohistidine <=> 1-O-phosphonato-D-mannitol + Protein histidine  (cytosol)
   Genes: acac:EYQ97_02405 or acac:EYQ97_04340 or acac:EYQ97_09355 or acac:EYQ97_17425 or acac:EYQ97_17430 or acac:EYQ97_02415 or acac:EYQ97_12435 or acac:EYQ97_12415 or acac:EYQ97_12705 or acac:EYQ97_02385 or acac:EYQ97_17445 or dat:HRM2_08670

13. Protein-N(pai)-phosphohistidine:sugar N(pai)-phosphotransferase (rxn06578_c), EC 2.7.1.69
   L-Sorbose + Protein N-pros-phosphohistidine <=> L-Sorbose 1P + Protein histidine  (cytosol)
   Genes: bprl:CL2_07370 or cbk:CLL_A3359 or bprl:CL2_07380 or acac:EYQ97_05765 or acac:EYQ97_05760

14. rxn02313 (rxn02313_c), EC 1.1.1.-
   L-Sorbose 1P + NADPH + H+ <=> NADP + D-mannitol-1-phosphate  (cytosol)
   Genes: acac:EYQ97_14320 or acac:EYQ97_01595 or acac:EYQ97_12430 or acac:EYQ97_16925 or acac:EYQ97_05770 or acac:EYQ97_02395 or acac:EYQ97_02375

15. Protein-N(pai)-phosphohistidine:sugar N(pai)-phosphotransferase (rxn06983_c), EC 2.7.1.69
   Sorbitol + Protein N-pros-phosphohistidine <=> D-mannitol-1-phosphate + Protein histidine  (cytosol)
   Genes: acac:EYQ97_01035 or arf:AR1Y2_0660 or arf:AR1Y2_0661 or acac:EYQ97_05270 or acac:EYQ97_05250 or acac:EYQ97_06735 or acac:EYQ97_01045 or acac:EYQ97_01040 or acac:EYQ97_11935 or arf:AR1Y2_0663 or arf:AR1Y2_0662 or acac:EYQ97_06740 or pft:JBW_00971 or acac:EYQ97_01065 or acac:EYQ97_01070 or arf:AR1Y2_0115 or acac:EYQ97_01075 or acac:EYQ97_06730 or acac:EYQ97_05255 or arf:AR1Y2_0116 or acac:EYQ97_05105

16. D-sorbitol-6-phosphate:NAD 2-oxidoreductase (rxn15656_c), EC 1.1.1.140
   NAD + D-mannitol-1-phosphate <=> NADH + H+ + D-fructose-6-phosphate  (cytosol)
   Genes: acac:EYQ97_05780 or acac:EYQ97_12710 or acac:EYQ97_06715

17. D-Glucitol:NAD+ 2-oxidoreductase (rxn00634_c), EC 1.1.1.124, 1.1.1.138, 1.1.1.14
   Sorbitol + NAD <=> NADH + H+ + D-Fructose  (cytosol)
   Genes: acac:EYQ97_13055 or acac:EYQ97_04005 or eav:EH197_13550 or acac:EYQ97_15525 or acac:EYQ97_14375 or acac:EYQ97_17300 or acac:EYQ97_13065 or acac:EYQ97_08025 or acac:EYQ97_15555 or acac:EYQ97_11540 or arf:AR1Y2_0254 or acac:EYQ97_09080 or acac:EYQ97_11560 or selo:AXE86_06940 or acac:EYQ97_14080 or acac:EYQ97_14395 or tfr:BR63_08450 or acac:EYQ97_04055 or acac:EYQ97_05345 or acac:EYQ97_17015

18. beta-D-Fructan fructohydrolase (rxn15088_c), EC 3.2.1.80
   Levan + H2O <=> D-Fructose  (cytosol)
   Genes: bprl:CL2_27230 or cpat:CLPA_c07400

19. D-Allose-6-Phosphate Aldose-Ketose-Isomerase (rxn08113_c), EC 5.3.1.-
   D-Allose 6-phosphate <=> Allulose 6-phosphate  (cytosol)
   Genes: acac:EYQ97_05260 or acac:EYQ97_02335 or acac:EYQ97_15130

20. Mannose-1-Phosphate Guanylyltransferase (rxn33633_c), EC 2.7.7.13
   D-Mannose1-phosphate + GTP => PPi + GDP-mannose  (cytosol)
   Genes: mmao:MMOS7_11900 or ful:C4N20_04100

Genes: eav:EH197_20905, bthv:CQJ30_17455, cdf:CD630_30150, acac:EYQ97_03330, acac:EYQ97_12470, acac:EYQ97_14340, acac:EYQ97_02320, bson:S101395_03296, acac:EYQ97_02315, acac:EYQ97_12460, acac:EYQ97_12455, cpas:Clopa_4466, clj:CLJU_c26070, tit:Thit_2024, acac:EYQ97_02310, arf:AR1Y2_1259, eav:EH197_23470, tto:Thethe_01739, ldx:LH506_01070, acac:EYQ97_10810, acac:EYQ97_15515, acac:EYQ97_14400, cpas:Clopa_3925, acac:EYQ97_11115, tto:Thethe_01740, lcb:LCABL_29380, acac:EYQ97_11120, arf:AR1Y2_0099, acac:EYQ97_03265, egv:EGCR1_03205, abae:CL176_08740, bcir:C2I06_15495, acac:EYQ97_13890, spoa:EQM13_02905, acac:EYQ97_15520, bcl:ABC4073, acac:EYQ97_13900, acac:EYQ97_10785, acac:EYQ97_08035, arf:AR1Y2_1310, ols:Olsu_1278, lpq:AF91_15385, ols:Olsu_1276, acac:EYQ97_11110, arf:AR1Y2_1745, acac:EYQ97_11060, euc:EC1_00880, acac:EYQ97_14120, acac:EYQ97_11075, lzh:D1B17_12095, acac:EYQ97_14405, acac:EYQ97_03260, tep:TepRe1_1697, lga:LGAS_0517, acac:EYQ97_01470, acac:EYQ97_13055, acac:EYQ97_04005, eav:EH197_13550, acac:EYQ97_15525, acac:EYQ97_14375, acac:EYQ97_17300, acac:EYQ97_13065, acac:EYQ97_08025, acac:EYQ97_15555, acac:EYQ97_11540, arf:AR1Y2_0254, acac:EYQ97_09080, acac:EYQ97_11560, selo:AXE86_06940, acac:EYQ97_14080, acac:EYQ97_14395, tfr:BR63_08450, acac:EYQ97_04055, acac:EYQ97_05345, acac:EYQ97_17015, acac:EYQ97_02405, acac:EYQ97_04340, acac:EYQ97_09355, acac:EYQ97_17425, acac:EYQ97_17430, acac:EYQ97_02415, acac:EYQ97_12435, acac:EYQ97_12415, acac:EYQ97_12705, acac:EYQ97_02385, acac:EYQ97_17445, dat:HRM2_08670, acac:EYQ97_12465, acac:EYQ97_12425, acac:EYQ97_14895, acac:EYQ97_14085, acac:EYQ97_04035, acac:EYQ97_13970, acac:EYQ97_08020, acac:EYQ97_15530, acac:EYQ97_14470, acac:EYQ97_10805, acac:EYQ97_03235, acac:EYQ97_02305, acac:EYQ97_11970, bthv:CQJ30_17465, acac:EYQ97_09125, acac:EYQ97_02420, acac:EYQ97_12695, acac:EYQ97_13940, acac:EYQ97_17435, acac:EYQ97_02435, bprl:CL2_07370, cbk:CLL_A3359, bprl:CL2_07380, acac:EYQ97_05765, acac:EYQ97_05760, cthm:CFE_0367, acac:EYQ97_12105, acac:EYQ97_01035, arf:AR1Y2_0660, arf:AR1Y2_0661, acac:EYQ97_05270, acac:EYQ97_05250, acac:EYQ97_06735, acac:EYQ97_01045, acac:EYQ97_01040, acac:EYQ97_11935, arf:AR1Y2_0663, arf:AR1Y2_0662, acac:EYQ97_06740, pft:JBW_00971, acac:EYQ97_01065, acac:EYQ97_01070, arf:AR1Y2_0115, acac:EYQ97_01075, acac:EYQ97_06730, acac:EYQ97_05255, arf:AR1Y2_0116, acac:EYQ97_05105, acac:EYQ97_05780, acac:EYQ97_12710, acac:EYQ97_06715, acac:EYQ97_11555, arf:AR1Y2_3279, acac:EYQ97_04010, acac:EYQ97_15560, acac:EYQ97_14320, acac:EYQ97_01595, acac:EYQ97_12430, acac:EYQ97_16925, acac:EYQ97_05770, acac:EYQ97_02395, acac:EYQ97_02375, acac:EYQ97_05260, acac:EYQ97_02335, acac:EYQ97_15130, mmao:MMOS7_11900, ful:C4N20_04100, acac:EYQ97_11100, acac:EYQ97_14390, bprl:CL2_27230, cpat:CLPA_c07400, acac:EYQ97_11135, acac:EYQ97_00120, arf:AR1Y2_0261